Path2Models BMID000000141919: Primary bile acid biosynthesis
Organism: Ralstonia pickettii (strain 12J)
3 reactions and 1 gene.
The model assigns no subsystems; reactions are grouped by the KEGG pathway of their KEGG reaction, so a group may be only a fragment of its pathway. Arrows are two-way because the pipeline did not curate directions.

reaction | equation | compartment | EC | gene rule | PMID
MNXR933_i: 3alpha,7alpha-dihydroxy-5beta-cholanoyl-CoA:taurine N-choloyltransferase | H(+) + CoA + taurochenodeoxycholate <=> taurine + chenodeoxycholoyl-CoA | intracellular | 2.3.1.65 | MetaCyc_GH94_2117_MONOMER | -
MNXR932_i: 3alpha,7alpha-dihydroxy-5beta-cholanoyl-CoA:glycine N-choloyltransferase | H(+) + CoA + glycochenodeoxycholate <=> glycine + chenodeoxycholoyl-CoA | intracellular | 2.3.1.65 | MetaCyc_GH94_2117_MONOMER | -
MNXR929_i: Choloyl-CoA:glycine N-choloyltransferase | H(+) + CoA + glycocholate <=> glycine + choloyl-CoA | intracellular | 2.3.1.65 | MetaCyc_GH94_2117_MONOMER | -